One subsystem of Path2Models BMID000000141946, a genome-scale metabolic model of Spirochaeta caldaria (strain ATCC 51460 / DSM 7334 / H1): 3 reactions and 6 genes.
The model assigns no subsystems; reactions are grouped by the KEGG pathway of their KEGG reaction, so a group may be only a fragment of its pathway. Arrows are two-way because the pipeline did not curate directions.

reaction | equation | compartment | EC | gene rule | PMID
O3-acetyl-L-serine:hydrogen-sulfide 2-amino-2-carboxyethyltransferase | acetate + L-cysteine zwitterion <-> O-acetyl-L-serine zwitterion + hydrogen sulfide | intracellular | 2.5.1.47, 2.5.1.49, 2.5.1.65, 4.2.99.8 | Spica_2093 or MetaCyc_GHIK_1997_MONOMER or MetaCyc_GHIK_2148_MONOMER | -
acetyl-CoA:L-serine O-acetyltransferase | CoA + O-acetyl-L-serine zwitterion <-> acetyl-CoA(4-) + L-serine | intracellular | 2.3.1.30 | Spica_0557 or MetaCyc_GHIK_577_MONOMER | -
Succinyl-CoA:L-homoserine O-succinyltransferase | CoA + O-succinyl-L-homoserinate(1-) <-> L-homoserine zwitterion + succinyl-CoA(5-) | intracellular | 2.3.1.46 | Spica_1476 | -

Genes: Spica_2093, MetaCyc_GHIK_1997_MONOMER, MetaCyc_GHIK_2148_MONOMER, Spica_0557, MetaCyc_GHIK_577_MONOMER, Spica_1476

Subsystem: Sulfur metabolism